De Novo Triacylglycerol Biosynthesis TG(18:3(6Z,9Z,12Z)/20:3(5Z,8Z,11Z)/18:3(6Z,9Z,12Z)) (SMP0024556, PW025431)

Organism: Homo sapiens
Category: Metabolite Pathway / Metabolic

Summary
A triglyceride (TG, triacylglycerol, TAG, or triacylglyceride) is an ester derived from glycerol and three fatty acids. Triglycerides are the main constituents of body fat in humans and other animals, as well as vegetable fat. They are also present in the blood to enable the bidirectional transference of adipose fat and blood glucose from the liver, and are a major component of human skin oils. (Wikipedia) De novo biosynthesis of triglycerides is also known as the phosphatidic acid pathway, and it is mainly associated with the liver and adipose tissue. All membrane-localized enzymes are coloured dark green in the image. First, dihydroxyacetone phosphate (or glycerone phosphate) from glycolysis is used by the cytosolic enzyme glycerol-3-phosphate dehydrogenase [NAD(+)] to synthesize sn-glycerol 3-phosphate. Second, the mitochondrial outer membrane enzyme glycerol-3-phosphate acyltransferase esterifies an acyl-group to the sn-1 position of sn-glycerol 3-phosphate to form 1-acyl-sn-glycerol 3-phosphate (lysophosphatidic acid or LPA). The next three steps are localized to the endoplasmic reticulum membrane. The enzyme 1-acyl-sn-glycerol-3-phosphate acyltransferase converts LPA into phosphatidic acid (1,2-diacyl-sn-glycerol 3-phosphate) by esterifying an acyl-group to the sn-2 position of the glycerol backbone. Next, magnesium-dependent phosphatidate phosphatase catalyzes the conversion of phosphatidic acid into diacylglycerol. Last, the enzyme diacylglycerol O-acyltransferase synthesizes triacylglycerol from diacylglycerol and a fatty acyl-CoA.

Reactions and transport
1. NADH + Dihydroxyacetone phosphate + Hydrogen Ion => NAD + Glycerol 3-phosphate; catalyst: Glycerol-3-phosphate dehydrogenase [NAD(+)], cytoplasmic (GPD1)
2. gamma-Linolenoyl-CoA + Glycerol 3-phosphate => Coenzyme A + LPA(18:3(6Z,9Z,12Z)/0:0); catalyst: Glycerol-3-phosphate acyltransferase 1, mitochondrial (GPAM)
3. LPA(18:3(6Z,9Z,12Z)/0:0) + Meadoyl-CoA => Coenzyme A + PA(18:3(6Z,9Z,12Z)/20:3(5Z,8Z,11Z)); catalyst: 1-acyl-sn-glycerol-3-phosphate acyltransferase alpha (AGPAT1)
4. Water + PA(18:3(6Z,9Z,12Z)/20:3(5Z,8Z,11Z)) => DG(18:3(6Z,9Z,12Z)/20:3(5Z,8Z,11Z)/0:0) + Phosphate; catalyst: Phosphatidate phosphatase LPIN1 (LPIN1)
5. DG(18:3(6Z,9Z,12Z)/20:3(5Z,8Z,11Z)/0:0) + gamma-Linolenoyl-CoA => Coenzyme A + TG(18:3(6Z,9Z,12Z)/20:3(5Z,8Z,11Z)/18:3(6Z,9Z,12Z)); catalyst: Diacylglycerol O-acyltransferase 1 (DGAT1)

Linked pathways
Glycolysis via Dihydroxyacetone phosphate

Proteins
Glycerol-3-phosphate acyltransferase 1, mitochondrial (GPAM, Q9HCL2); Glycerol-3-phosphate dehydrogenase [NAD(+)], cytoplasmic (GPD1, P21695); 1-acyl-sn-glycerol-3-phosphate acyltransferase alpha (AGPAT1, Q99943); Diacylglycerol O-acyltransferase 1 (DGAT1, O75907); Phosphatidate phosphatase LPIN1 (LPIN1, Q14693)

Metabolites
Coenzyme A; DG(18:3(6Z,9Z,12Z)/20:3(5Z,8Z,11Z)/0:0); Dihydroxyacetone phosphate; Glycerol 3-phosphate; Hydrogen Ion; LPA(18:3(6Z,9Z,12Z)/0:0); Meadoyl-CoA; NAD; NADH; PA(18:3(6Z,9Z,12Z)/20:3(5Z,8Z,11Z)); Phosphate; TG(18:3(6Z,9Z,12Z)/20:3(5Z,8Z,11Z)/18:3(6Z,9Z,12Z)); Water; gamma-Linolenoyl-CoA

References
PMID 18238778, PMID 21873652, PMID 16214399, PMID 8944226, PMID 24549054, PMID 7772607, PMID 14702039, PMID 17974005